# Oxidative phosphorylation - Streptococcus equi subsp. zooepidemicus CY
KEGG pathway sequ00190
Organism: Streptococcus equi subsp. zooepidemicus CY (Prokaryotes > Bacteria > Bacilli > Streptococcus)
Derived from the reference map by orthology, which does not show that the pathway is active here.
Class: Metabolism > Energy metabolism

[Genes]
  Q426_05190: F0F1 ATP synthase subunit alpha [K02111; EC 7.1.2.2, 7.2.2.1]
  Q426_05180: F0F1 ATP synthase subunit beta [K02112; EC 7.1.2.2, 7.2.2.1]
  Q426_05185: F0F1 ATP synthase subunit gamma [K02115]
  Q426_05195: F0F1 ATP synthase subunit delta [K02113]
  Q426_05175: F0F1 ATP synthase subunit epsilon [K02114]
  Q426_05205: F0F1 ATP synthase subunit A [K02108]
  Q426_05200: F0F1 ATP synthase subunit B [K02109]
  Q426_05210: F0F1 ATP synthase subunit C [K02110]
  Q426_00740: pyrophosphatase [K15986; EC 3.6.1.1]

[Modules complete in this genome]
  F-type ATPase, prokaryotes and chloroplasts (M00157)
